One subsystem of P1_A9 (Mvgnu/glyclact), a genome-scale metabolic model of an organism or community that the file does not name: 21 reactions and 28 genes.
The model file names no subsystems; reactions are grouped by the subsystem or pathway that their identifiers have in BiGG, VMH, KEGG or MetaCyc, so a group may be only a fragment of its pathway.

- L-Aspartate + Carbamoyl phosphate -> N-Carbamoyl-L-aspartate + H+ + Phosphate in the cytosol. Aspartate carbamoyltransferase (EC 2.1.3.2), encoded by OCCDPDAO_00646.
- (S)-Dihydroorotate + H2O <-> N-Carbamoyl-L-aspartate + H+ in the cytosol. Dihydroorotase (EC 3.5.2.3), encoded by OCCDPDAO_00645 or OCCDPDAO_01266 or OCCDPDAO_04558.
- ATP + L-Glutamine + H2O + UTP -> ADP + CTP + L-Glutamate + 2 H+ + Phosphate in the cytosol. CTP synthase (glutamine) (EC 6.3.4.2), encoded by OCCDPDAO_05682.
- (S)-Dihydroorotate + O2 -> Hydrogen peroxide + Orotate in the cytosol. Dihydoorotic acid dehydrogenase  irreversible (EC 1.3.99.11), encoded by OCCDPDAO_00641 and OCCDPDAO_00642.
- Orotidine 5'-phosphate + Diphosphate <-> Orotate + 5-Phospho-alpha-D-ribose 1-diphosphate in the cytosol. Orotate phosphoribosyltransferase (EC 2.4.2.10), encoded by OCCDPDAO_00639 or OCCDPDAO_02987.
- L-Glutamine + H2O + 5-Phospho-alpha-D-ribose 1-diphosphate -> L-Glutamate + Diphosphate + 5-Phospho-beta-D-ribosylamine in the cytosol. Glutamine phosphoribosyldiphosphate amidotransferase (EC 2.4.2.14), encoded by OCCDPDAO_04369.
- ATP + Glycine + 5-Phospho-beta-D-ribosylamine <-> ADP + N1-(5-Phospho-D-ribosyl)glycinamide + H+ + Phosphate in the cytosol. Phosphoribosylglycinamide synthase (EC 6.3.4.13), encoded by OCCDPDAO_04373.
- 10-Formyltetrahydrofolate + N1-(5-Phospho-D-ribosyl)glycinamide <-> N2-Formyl-N1-(5-phospho-D-ribosyl)glycinamide + H+ + 5,6,7,8-Tetrahydrofolate in the cytosol. Phosphoribosylglycinamide formyltransferase (EC 2.1.2.2), encoded by OCCDPDAO_04371.
- 10-Formyltetrahydrofolate + 5-Amino-1-(5-Phospho-D-ribosyl)imidazole-4-carboxamide <-> 5-Formamido-1-(5-phospho-D-ribosyl)imidazole-4-carboxamide + 5,6,7,8-Tetrahydrofolate in the cytosol. Phosphoribosylaminoimidazolecarboxamide formyltransferase (EC 2.1.2.3), encoded by OCCDPDAO_04372.
- H2O + IMP <-> 5-Formamido-1-(5-phospho-D-ribosyl)imidazole-4-carboxamide in the cytosol. IMP cyclohydrolase (EC 2.1.2.3, 3.5.4.10), encoded by OCCDPDAO_04372.
- ATP + Formate + N1-(5-Phospho-D-ribosyl)glycinamide -> ADP + N2-Formyl-N1-(5-phospho-D-ribosyl)glycinamide + H+ + Phosphate in the cytosol. GAR transformylase-T (EC 2.1.2.-), no gene assigned.
- H+ + Orotidine 5'-phosphate -> CO2 + UMP in the cytosol. Orotidine-5'-phosphate decarboxylase (EC 4.1.1.23), encoded by OCCDPDAO_00640 or OCCDPDAO_02987.
- 5-amino-1-(5-phospho-D-ribosyl)imidazole-4-carboxylate + L-Aspartate + ATP -> (S)-2-[5-Amino-1-(5-phospho-D-ribosyl)imidazole-4-carboxamido]succinate + ADP + H+ + Phosphate in the cytosol. Phosphoribosylaminoimidazolesuccinocarboxamide synthase (EC 6.3.2.6), encoded by OCCDPDAO_04365.
- (S)-2-[5-Amino-1-(5-phospho-D-ribosyl)imidazole-4-carboxamido]succinate <-> 5-Amino-1-(5-Phospho-D-ribosyl)imidazole-4-carboxamide + Fumarate in the cytosol. Adenylosuccinate lyase (EC 4.3.2.2), encoded by OCCDPDAO_04364.
- N6-(1,2-Dicarboxyethyl)-AMP <-> AMP + Fumarate in the cytosol. Adenylsuccinate lyase (EC 4.3.2.2), encoded by OCCDPDAO_04364.
- Alpha-D-Ribose 5-phosphate + Uracil <-> H2O + Pseudouridine 5 phosphate in the cytosol. YUMP synthetase, encoded by (OCCDPDAO_03752 and OCCDPDAO_05213) or (OCCDPDAO_00409 and OCCDPDAO_00651 and OCCDPDAO_03299).
- L-Aspartate + GTP + IMP -> N6-(1,2-Dicarboxyethyl)-AMP + GDP + 2 H+ + Phosphate in the cytosol. Adenylosuccinate synthase (EC 6.3.4.4), encoded by OCCDPDAO_03825.
- DATP + GMP <-> DADP + GDP in the cytosol. Guanylate kinase  GMPdATP (EC 2.7.4.8), encoded by OCCDPDAO_00626.
- GMP + 2 H+ + NADPH -> IMP + NADP+ + Ammonium in the cytosol. GMP reductase (EC 1.7.1.7), encoded by OCCDPDAO_03840.
- H2O + IMP + NAD+ -> H+ + NADH + Xanthosine 5'-phosphate in the cytosol. IMP dehydrogenase (EC 1.1.1.205), encoded by OCCDPDAO_02919 or OCCDPDAO_04082 or OCCDPDAO_05801.
- ATP + L-Glutamine + H2O + Xanthosine 5'-phosphate -> AMP + L-Glutamate + GMP + 2 H+ + Diphosphate in the cytosol. GMP synthase (EC 6.3.5.2), encoded by OCCDPDAO_05795.

Genes: OCCDPDAO_04364, OCCDPDAO_03825, OCCDPDAO_04372, OCCDPDAO_00646, OCCDPDAO_05682, OCCDPDAO_00641, OCCDPDAO_00642, OCCDPDAO_00645, OCCDPDAO_01266, OCCDPDAO_04558, OCCDPDAO_04371, OCCDPDAO_00626, OCCDPDAO_04369, OCCDPDAO_03840, OCCDPDAO_05795, OCCDPDAO_02919, OCCDPDAO_04082, OCCDPDAO_05801, OCCDPDAO_00640, OCCDPDAO_02987, OCCDPDAO_00639, OCCDPDAO_04373, OCCDPDAO_04365, OCCDPDAO_03752, OCCDPDAO_05213, OCCDPDAO_00409, OCCDPDAO_00651, OCCDPDAO_03299

Subsystem: Purine and Pyrimidine Biosynthesis